Pyruvate metabolism in Chlamydia trachomatis K/SotonK1
Subsystem of Path2Models BMID000000142382, a genome-scale metabolic model of Chlamydia trachomatis K/SotonK1. It holds 23 reactions and 26 genes.
The model assigns no subsystems; reactions are grouped by the KEGG pathway of their KEGG reaction, so a group may be only a fragment of its pathway. Arrows are two-way because the pipeline did not curate directions.

1. Acetyl-CoA:carbon-dioxide ligase (ADP-forming) (MNXR358_i), EC 6.4.1.2
   H(+) + malonyl-CoA(5-) + ADP + phosphate <-> acetyl-CoA(4-) + ATP + bicarbonate  (intracellular)
   Genes: SOTONK1_00125 or SOTONK1_00126 or SOTONK1_00274 or SOTONK1_00302

2. acetyl-CoA:enzyme N6-(dihydrolipoyl)lysine S-acetyltransferase (MNXR15075_i), EC 2.3.1.12
   dihydrolipoylprotein + acetyl-CoA(4-) <-> CoA + [Dihydrolipoyllysine-residue acetyltransferase] S-acetyldihydrolipoyllysine  (intracellular)
   Genes: SOTONK1_00256 or SOTONK1_00254 or SOTONK1_00255 or SOTONK1_00590

3. R03270 (MNXR59470_i), EC 1.2.4.1
   H(+) + [Dihydrolipoyllysine-residue acetyltransferase] S-acetyldihydrolipoyllysine + Thiamine diphosphate <-> 2-Hydroxyethyl-ThPP + Enzyme N6-(lipoyl)lysine  (intracellular)
   Genes: SOTONK1_00254 or SOTONK1_00255 or SOTONK1_00256 or SOTONK1_00590

4. pyruvate:thiamin diphosphate acetaldehydetransferase (decarboxylating) (MNXR59103_i), EC 1.2.4.1, 2.2.1.6, 4.1.1.1
   H(+) + H(+) + pyruvate + Thiamine diphosphate <-> CO(2) + 2-Hydroxyethyl-ThPP  (intracellular)
   Genes: SOTONK1_00254 or SOTONK1_00255 or SOTONK1_00256 or SOTONK1_00590 or MetaCyc_GJU4_259_MONOMER or MetaCyc_GJU4_260_MONOMER or MetaCyc_GJU4_261_MONOMER

5. GTP:oxaloacetate carboxy-lyase (adding GTP;phosphoenolpyruvate-forming) (MNXR55831_i), EC 4.1.1.32
   H(+) + oxaloacetate + GTP <-> CO(2) + GDP(2-) + phosphoenolpyruvate  (intracellular)
   Genes: SOTONK1_00755 or MetaCyc_GJU4_751_MONOMER

6. ITP:oxaloacetate carboxy-lyase (adding ITP; phosphoenolpyruvate-forming) (MNXR57656_i), EC 4.1.1.32, 4.1.1.49
   H(+) + CO(2) + phosphoenolpyruvate + IDP <-> ITP(3-) + oxaloacetate  (intracellular)
   Genes: SOTONK1_00755

7. (S)-malate:NAD+ oxidoreductase (MNXR3464_i), EC 1.1.1.299, 1.1.1.37, 1.1.1.38
   H(+) + NADH(2-) + oxaloacetate <-> NAD(+) + (S)-malate  (intracellular)
   Genes: SOTONK1_00394

8. (S)-malate hydro-lyase (fumarate-forming) (MNXR2338_i), EC 4.2.1.2
   H2O + fumarate(2-) <-> (S)-malate  (intracellular)
   Genes: SOTONK1_00914

9. (S)-malate:NADP+ oxidoreductase (MNXR3468_i), EC 1.1.1.299, 1.1.1.82
   H(+) + oxaloacetate + NADPH <-> NADP(+) + (S)-malate  (intracellular)
   Genes: SOTONK1_00394 or MetaCyc_GJU4_397_MONOMER

10. (S)-malate:NAD+ oxidoreductase (decarboxylating) (MNXR3470_i), EC 1.1.1.38, 1.1.1.39, 1.1.1.40, 4.1.1.3
   NAD(+) + (S)-malate <-> NADH(2-) + CO(2) + pyruvate  (intracellular)
   Genes: MetaCyc_GJU4_397_MONOMER

11. pyruvate:ferredoxin 2-oxidoreductase (CoA-acetylating) (MNXR56605_i), EC 1.2.7.-, 1.2.7.1
   H(+) + CO(2) + reduced ferredoxin + acetyl-CoA(4-) <-> CoA + oxidized ferredoxin + pyruvate  (intracellular)
   Genes: SOTONK1_00254 or SOTONK1_00255 or SOTONK1_00256 or SOTONK1_00590

12. ATP:pyruvate 2-O-phosphotransferase (MNXR4545_i), EC 2.7.1.40
   pyruvate + ATP <-> H(+) + ADP + phosphoenolpyruvate  (intracellular)
   Genes: SOTONK1_00347 or SOTONK1_00530 or MetaCyc_GJU4_351_MONOMER

13. NTP:pyruvate O2-phosphotransferase (MNXR15015_i), EC 2.7.1.40
   pyruvate + ribonucleoside triphosphate <-> ribonucleoside diphosphate + phosphoenolpyruvate  (intracellular)
   Genes: SOTONK1_00347

14. ATP:oxaloacetate carboxy-lyase (transphosphorylating;phosphoenolpyruvate-forming) (MNXR4383_i), EC 4.1.1.49
   CO(2) + ADP + phosphoenolpyruvate <-> ATP + oxaloacetate  (intracellular)
   Genes: SOTONK1_00755 or MetaCyc_GJU4_751_MONOMER

15. phosphate:oxaloacetate carboxy-lyase (adding phosphate;phosphoenolpyruvate-forming) (MNXR4381_i), EC 4.1.1.31
   H(+) + oxaloacetate + phosphate <-> CO(2) + H2O + phosphoenolpyruvate  (intracellular)
   Genes: SOTONK1_00755

16. (S)-Malate:NADP+ oxidoreductase(oxaloacetate-decarboxylating) (MNXR3471_i), EC 1.1.1.38, 1.1.1.39, 1.1.1.40, 4.1.1.3
   CO(2) + pyruvate + NADPH <-> NADP(+) + (S)-malate  (intracellular)
   Genes: MetaCyc_GJU4_397_MONOMER

17. diphosphate:oxaloacetate carboxy-lyase (transphosphorylating;phosphoenolpyruvate-forming) (MNXR6073_i), EC 4.1.1.38
   CO(2) + phosphoenolpyruvate + phosphate <-> diphosphate(3-) + oxaloacetate  (intracellular)
   Genes: MetaCyc_GJU4_751_MONOMER

18. ATP:pyruvate,water phosphotransferase (MNXR4414_i), EC 2.7.9.2
   H2O + pyruvate + ATP <-> 2 H(+) + AMP + phosphoenolpyruvate + phosphate  (intracellular)
   Genes: SOTONK1_00347

19. Acetyl-CoA:formate C-acetyltransferase (MNXR4175_i), EC 1.97.1.4, 2.3.1.54
   CoA + pyruvate <-> acetyl-CoA(4-) + formate  (intracellular)
   Genes: SOTONK1_00254 or SOTONK1_00255 or SOTONK1_00256 or SOTONK1_00590

20. (R)-Lactate:NAD+ oxidoreductase (MNXR3212_i), EC 1.1.1.28
   H(+) + NADH(2-) + pyruvate <-> (R)-lactate + NAD(+)  (intracellular)

21. enzyme N6-(dihydrolipoyl)lysine:NAD+ oxidoreductase (MNXR60456_i), EC 1.8.1.4
   H(+) + NADH(2-) + Enzyme N6-(lipoyl)lysine <-> dihydrolipoylprotein + NAD(+)  (intracellular)
   Genes: SOTONK1_00590 or SOTONK1_00056 or SOTONK1_00057 or SOTONK1_00419 or SOTONK1_00356 or SOTONK1_00254 or SOTONK1_00255 or SOTONK1_00256

22. (S)-Lactate:NAD+ oxidoreductase (MNXR3215_i), EC 1.1.1.27
   H(+) + NADH(2-) + pyruvate <-> (S)-lactate + NAD(+)  (intracellular)

23. Succinate:ubiquinone oxidoreductase (MNXR35686_i), EC 1.3.5.1
   succinate(2-) + Ubiquinone <-> Ubiquinol + fumarate(2-)  (intracellular)
   Genes: SOTONK1_00624 or SOTONK1_00625 or SOTONK1_00627